Cardiolipin Biosynthesis CL(13:0/i-15:0/i-20:0/i-20:0) (SMP0272389)

Organism: Mus musculus
Category: Metabolite Pathway / Metabolic

Description:
Cardiolipin (CL) is an important component of the inner mitochondrial membrane where it constitutes about 20% of the total lipid composition. It is essential for the optimal function of numerous enzymes that are involved in mitochondrial energy metabolism (Wikipedia). Cardiolipin biosynthesis occurs mainly in the mitochondria, but there also exists an alternative synthesis route for CDP-diacylglycerol that takes place in the endoplasmic reticulum. This second route may supplement this pathway. All membrane-localized enzymes are coloured dark green in the image. First, dihydroxyacetone phosphate (or glycerone phosphate) from glycolysis is used by the cytosolic enzyme glycerol-3-phosphate dehydrogenase [NAD(+)] to synthesize sn-glycerol 3-phosphate. Second, the mitochondrial outer membrane enzyme glycerol-3-phosphate acyltransferase esterifies an acyl-group to the sn-1 position of sn-glycerol 3-phosphate to form 1-acyl-sn-glycerol 3-phosphate (lysophosphatidic acid or LPA). Third, the enzyme 1-acyl-sn-glycerol-3-phosphate acyltransferase converts LPA into phosphatidic acid (PA or 1,2-diacyl-sn-glycerol 3-phosphate) by esterifying an acyl-group to the sn-2 position of the glycerol backbone. PA is then transferred to the inner mitochondrial membrane to continue cardiolipin synthesis. Fourth, magnesium-dependent phosphatidate cytidylyltransferase catalyzes the conversion of PA into CDP-diacylglycerol. Fifth, CDP-diacylglycerol--glycerol-3-phosphate 3-phosphatidyltransferase synthesizes phosphatidylglycerophosphate (PGP). Sixth, phosphatidylglycerophosphatase and protein-tyrosine phosphatase dephosphorylates PGP to form phosphatidylglycerol (PG). Last, cardiolipin synthase catalyzes the synthesis of cardiolipin by transferring a phosphatidyl group from a second CDP-diacylglycerol to PG. It requires a divalent metal cation cofactor.

Reactions among these elements:
1. Dihydroxyacetone phosphate + NADH => Glycerol 3-phosphate + NAD; catalysed by Glycerol-3-phosphate dehydrogenase [NAD(+)], cytoplasmic (Gpd1)

Proteins:
Glycerol-3-phosphate dehydrogenase [NAD(+)], cytoplasmic (Gpd1, P13707); Glycerol-3-phosphate dehydrogenase [NAD(+)], cytoplasmic (Gpd1, Q5DTS5); 1-Acyl-sn-glycerol-3-phosphate acyltransferase epsilon (Agpat5, Q9D1E8); 1-acyl-sn-glycerol-3-phosphate acyltransferase epsilon (Agpat5, Q8CGN6); Phosphatidate cytidylyltransferase 2 (Cds2, Q99L43); Phosphatidate cytidylyltransferase 2 (Cds2, Q6NSU1); CDP-diacylglycerol--glycerol-3-phosphate 3-phosphatidyltransferase, mitochondrial (Pgs1, Q8BHF7); CDP-diacylglycerol--glycerol-3-phosphate 3-phosphatidyltransferase, mitochondrial (Pgs1, Q8R4R7); Phosphatidylglycerophosphatase and protein-tyrosine phosphatase 1 (Ptpmt1, Q66GT5); Phosphatidylglycerophosphatase and protein-tyrosine phosphatase 1 (Ptpmt1, Q9D622); Glycerol-3-phosphate acyltransferase; Cardiolipin synthase

Genes in the diagram:
Gpam, Crls1

Metabolites:
CDP-DG(i-20:0/i-20:0); Coenzyme A; Cytidine monophosphate; Cytidine triphosphate; Dihydroxyacetone phosphate; Glycerol 3-phosphate; Hydrogen Ion; Isopentadecanoyl-CoA; NAD; NADH; PG(16:0/16:0); Phosphate; Pyrophosphate; Tridecanoyl-CoA; Water

References:
PMID 3027100, PMID 3755721, PMID 3015943, PMID 1721057, PMID 16682971, PMID 16141072